Sulfur cycle - Enterobacter ludwigii EcWSU1
KEGG pathway eec01320
Organism: Enterobacter ludwigii EcWSU1 (Prokaryotes > Bacteria > Enterobacteria > Enterobacter)
Genes are placed on KEGG's reference pathway by orthology. The organism may not use every step.
Class: Pathway map

Assimilatory sulfate reduction, sulfate => H2S (module M00176, complete in this genome):
Step 1: Sulfate => Adenylyl sulfate. ATP + Sulfate <=> Diphosphate + Adenylyl sulfate (R00529, EC 2.7.7.4). Catalysed by sulfate adenylyltransferase subunit 1: cysN (EcWSU1_03573); sulfate adenylyltransferase subunit 2: cysD (EcWSU1_03574).
Step 2: Adenylyl sulfate => 3'-Phosphoadenylyl sulfate. ATP + Adenylyl sulfate <=> ADP + 3'-Phosphoadenylyl sulfate (R00509, EC 2.7.1.25). Catalysed by adenylylsulfate kinase: cysC (EcWSU1_03572).
Step 3: 3'-Phosphoadenylyl sulfate => Sulfite. Thioredoxin + 3'-Phosphoadenylyl sulfate <=> Thioredoxin disulfide + Sulfite + Adenosine 3',5'-bisphosphate (R02021, EC 1.8.4.8). Catalysed by phosphoadenosine phosphosulfate reductase: cysH (EcWSU1_03577).
Step 4: Sulfite => Hydrogen sulfide. Hydrogen sulfide + 3 NADP+ + 3 H2O <=> Sulfite + 3 NADPH + 3 H+ (R00858, EC 1.8.1.2). Catalysed by sulfite reductase (NADPH) flavoprotein alpha-component: cysJ (EcWSU1_03579); sulfite reductase (NADPH) hemoprotein beta-component: cysI (EcWSU1_03578).

Further reactions:
  Hydrogen sulfide => L-Cysteine. O-Acetyl-L-serine + Hydrogen sulfide <=> L-Cysteine + Acetate (R00897, EC 2.5.1.47). Catalysed by cysteine synthase: cysM (EcWSU1_00971), cysK (EcWSU1_03249).

Modules complete in this genome:
  Cysteine biosynthesis, serine => cysteine (M00021)
  Assimilatory sulfate reduction, sulfate => H2S (M00176)
